One subsystem of Path2Models BMID000000141753, a genome-scale metabolic model of Rickettsia rickettsii str. Hlp#2: 15 reactions and 22 genes.
The model assigns no subsystems; reactions are grouped by the KEGG pathway of their KEGG reaction, so a group may be only a fragment of its pathway. Arrows are two-way because the pipeline did not curate directions.

1. Succinate:CoA ligase (ADP-forming), EC 6.2.1.4, 6.2.1.5
   ADP + phosphate + succinyl-CoA(5-) <-> CoA + succinate(2-) + ATP  (intracellular)
   Genes: RPK_03135 or RPK_03140
   KEGG R00405

2. Succinate:(acceptor) oxidoreductase, EC 1.3.5.1, 1.3.99.1
   H(+) + succinate(2-) + FAD <-> H(+) + FADH2 + fumarate(2-)  (intracellular)
   Genes: RPK_00400 or RPK_00930 or RPK_00935 or RPK_00940
   KEGG R00408

3. (S)-malate hydro-lyase (fumarate-forming), EC 4.2.1.2
   H2O + fumarate(2-) <-> (S)-malate  (intracellular)
   Genes: RPK_05575
   KEGG R01082

4. (S)-malate:NAD+ oxidoreductase, EC 1.1.1.299, 1.1.1.37, 1.1.1.38
   H(+) + NADH(2-) + oxaloacetate <-> NAD(+) + (S)-malate  (intracellular)
   Genes: RPK_03550
   KEGG R00342

5. succinyl-CoA:malate CoA-transferase, EC 2.8.3.-
   succinyl-CoA(5-) + (S)-malate <-> (S)-malyl-CoA + succinate(2-)  (intracellular)
   Genes: RPK_03135 or RPK_03140
   KEGG R00406

6. isocitrate hydro-lyase (cis-aconitate-forming), EC 4.2.1.3
   H2O + cis-aconitate(3-) <-> isocitrate(3-)  (intracellular)
   Genes: RPK_06720
   KEGG R01900

7. Isocitrate:NADP+ oxidoreductase (decarboxylating), EC 1.1.1.42
   CO(2) + 2-oxoglutarate + NADPH <-> NADP(+) + isocitrate(3-)  (intracellular)
   Genes: RPK_01970
   KEGG R00267

8. 5,10-methylenetetrahydrofolate:NADP+ oxidoreductase, EC 1.5.1.5
   (6R)-5,10-methylenetetrahydrofolate + NADP(+) <-> (6R)-5,10-methenyltetrahydrofolate + NADPH  (intracellular)
   Genes: RPK_02900
   KEGG R01220

9. 5,10-Methenyltetrahydrofolate 5-hydrolase (decyclizing), EC 3.5.4.9, 6.3.4.3
   H2O + (6R)-5,10-methenyltetrahydrofolate <-> H(+) + 10-formyltetrahydrofolate(2-)  (intracellular)
   Genes: RPK_02900
   KEGG R01655

10. citrate hydro-lyase (cis-aconitate-forming), EC 4.2.1.3, 4.2.1.4
   H2O + cis-aconitate(3-) <-> citrate  (intracellular)
   Genes: RPK_06720
   KEGG R01325

11. acetyl-CoA:oxaloacetate C-acetyltransferase [(pro-S)-carboxymethyl-forming, ADP-phosphorylating], EC 2.3.3.8, 4.1.3.6
   CoA + citrate + ATP <-> acetyl-CoA(4-) + oxaloacetate + ADP + phosphate  (intracellular)
   Genes: RPK_07145
   KEGG R00352

12. pyruvate:ferredoxin 2-oxidoreductase (CoA-acetylating), EC 1.2.7.-, 1.2.7.1
   H(+) + CO(2) + reduced ferredoxin + acetyl-CoA(4-) <-> CoA + oxidized ferredoxin + pyruvate  (intracellular)
   Genes: RPK_01940 or RPK_01945 or RPK_02220 or RPK_02605 or RPK_06750
   KEGG R01196

13. 2-oxoglutarate:ferredoxin oxidoreductase (decarboxylating), EC 1.2.7.3
   2 H(+) + CO(2) + 2 reduced ferredoxin + succinyl-CoA(5-) <-> CoA + 2 oxidized ferredoxin + 2-oxoglutarate  (intracellular)
   Genes: RPK_01255 or RPK_01265 or RPK_02220 or RPK_06750
   KEGG R01197

14. ATP:pyruvate,phosphate phosphotransferase, EC 2.7.9.1
   pyruvate + ATP + phosphate <-> H(+) + diphosphate(3-) + AMP + phosphoenolpyruvate  (intracellular)
   Genes: RPK_02690
   KEGG R00206

15. Propanoyl-CoA:carbon-dioxide ligase (ADP-forming), EC 6.4.1.3
   H(+) + (S)-methylmalonyl-CoA(5-) + ADP + phosphate <-> ATP + bicarbonate + propionyl-CoA(4-)  (intracellular)
   Genes: RPK_05245 or RPK_05250
   KEGG R01859

Genes: RPK_03135, RPK_03140, RPK_05575, RPK_06720, RPK_03550, RPK_05245, RPK_05250, RPK_01970, RPK_02690, RPK_00400, RPK_00930, RPK_00935, RPK_00940, RPK_02900, RPK_01940, RPK_01945, RPK_02220, RPK_02605, RPK_06750, RPK_07145, RPK_01255, RPK_01265

Subsystem: Carbon fixation pathways in prokaryotes